AGORA2 Acinetobacter nosocomialis NIPH 2119: Vitamin B6 metabolism
Organism: Acinetobacter nosocomialis NIPH 2119
10 reactions and 7 genes.

1. Erythrose 4-phosphate dehydrogenase (E4PD), EC 1.2.1.72
   D-Erythrose 4-phosphate + H2O + NAD+ ⇌ 4-Phospho-D-erythronate + 2 H+ + NADH  (cytosol)
   Genes: F984_RS12670
   MetaNetX MNXR1822

2. Erythronate 4-phosphate (4per) dehydrogenase (PERD), EC 1.1.1.290
   4-Phospho-D-erythronate + NAD+ ⇌ H+ + NADH + 2-Oxo-3-hydroxy-4-phosphobutanoate  (cytosol)
   Genes: F984_RS04500
   MetaNetX MNXR4160

3. O-Phospho-4-hydroxy-L-threonine:2-oxoglutarate aminotransferase (OHPBAT), EC 2.6.1.52
   L-glutamate + 2-Oxo-3-hydroxy-4-phosphobutanoate ⇌ 2-Oxoglutarate + O-Phospho-4-hydroxy-L-threonine  (cytosol)
   Genes: F984_RS04620
   MetaNetX MNXR32039

4. 4-Hydroxy-L-threonine synthase (4HTHRS), EC 4.2.3.1
   H2O + O-Phospho-4-hydroxy-L-threonine → 4-Hydroxy-L-threonine + phosphate  (cytosol)
   Genes: F984_RS17110
   MetaNetX MNXR239

5. NAD-dependent threonine 4-phosphate dehydrogenase (PHTHRDH), EC 1.1.1.262
   NAD+ + O-Phospho-4-hydroxy-L-threonine ⇌ 2-Amino-3-oxo-4-phosphonooxybutyrate + H+ + NADH  (cytosol)
   Genes: F984_RS20825
   MetaNetX MNXR85368

6. pyridoxine 5-phosphate synthase (PDX5PSYN), EC 2.6.99.2
   3-Amino-2-oxopropyl phosphate + 1-deoxy-D-xylulose 5-phosphate → 2 H2O + H+ + Pyridoxine 5-phosphate + phosphate  (cytosol)
   Genes: F984_RS04950
   MetaNetX MNXR8716

7. Pyridoxine 5-Phosphate Oxidase (PDX5PO), EC 1.4.3.5
   O2 + Pyridoxine 5-phosphate → Hydrogen peroxide + Pyridoxal 5-phosphate  (cytosol)
   Genes: F984_RS19165
   MetaNetX MNXR4138

8. pyridoxine 5-phosphate oxidase (anaerboic (PDX5PO2), EC 1.4.3.5
   NAD+ + Pyridoxine 5-phosphate → H+ + NADH + Pyridoxal 5-phosphate  (cytosol)

9. Pyridoxine biosynthesis glutamine amidotransferase (PLPS), EC 2.4.2.-
   Glyceraldehyde 3-phosphate + L-glutamine + D-ribulose 5-phosphate(2-) → L-glutamate + 3 H2O + H+ + phosphate + Pyridoxal 5-phosphate  (cytosol)
   MetaNetX MNXR79873

10. Pyridoxamine 5-Phosphate Oxidase (PYAM5POr), EC 1.4.3.5
   H2O + O2 + Pyridoxamine 5-phosphate → Hydrogen peroxide + Ammonium + Pyridoxal 5-phosphate  (cytosol)
   Genes: F984_RS19165
   MetaNetX MNXR84084